One subsystem of AGORA 1.03 Salmonella enterica enterica sv Typhimurium LT2, a genome-scale metabolic model of Salmonella enterica enterica sv Typhimurium LT2: 11 reactions and 10 genes.

- (S)-3-hydroxybutanoyl-CoA(4-) <-> (R)-3-hydroxybutanoyl-CoA(4-) in the cytosol. (S)-3-Hydroxybutanoyl-coa[c] 3-epimerase, encoded by 99287.1.peg.2311 or 99287.1.peg.3842.
- H+ + trans-Hex-2-enoyl-CoA + NADH <-> Hexanoyl-CoA (n-C6:0CoA) + NAD+ in the cytosol. acyl-CoA dehydrogenase (hexanoyl-CoA) (EC 1.3.1.44), encoded by 99287.1.peg.299.
- (R)-3-hydroxybutyrate + NAD+ <-> acetoacetate + H+ + NADH in the cytosol. (R)-3-Hydroxybutanoate:NAD+ oxidoreductase (EC 1.1.1.30), encoded by 99287.1.peg.2814.
- Acetoacetyl-CoA + acetate <-> acetoacetate + Acetyl-CoA in the cytosol. Acetyl-CoA:acetoacetyl-CoA transferase, reversible, encoded by 99287.1.peg.1314.
- 4-Hydroxybutanoate + Acetyl-CoA <-> 4-Hydroxybutyryl-CoA + acetate in the cytosol. acetyl-CoA: 4-hydroxybutanoate CoA transferase, encoded by 99287.1.peg.3009.
- acetate + Butanoyl-CoA <-> Acetyl-CoA + butyrate in the cytosol. Acetyl-CoA:butyrate-CoA transferase, reversible, encoded by 99287.1.peg.1314.
- FAD + glutaryl-CoA(5-) + H+ -> crotonoyl-CoA(4-) + CO2 + FADH2 in the cytosol. glutaryl-CoA dehydrogenase, no gene assigned.
- crotonoyl-CoA(4-) + H+ + NADH <-> Butanoyl-CoA + NAD+ in the cytosol. acyl-CoA dehydrogenase (butanoyl-CoA) (EC 1.3.1.44, 1.3.1.9, 1.3.99.2), encoded by 99287.1.peg.299.
- Hydroxymethylglutaryl-CoA -> acetoacetate + Acetyl-CoA in the cytosol. Hydroxymethylglutaryl-CoA lyase (EC 4.1.3.4), encoded by 99287.1.peg.3011.
- H2O + NAD+ + Succinic semialdehyde <-> 2 H+ + NADH + Succinate in the cytosol. succinate-semialdehyde dehydrogenase (NAD), reversible, encoded by 99287.1.peg.1474 or 99287.1.peg.4347.
- H2O + NADP+ + Succinic semialdehyde <-> 2 H+ + NADPH + Succinate in the cytosol. succinate-semialdehyde dehydrogenase (NADP), reversible, encoded by 99287.1.peg.1474 or 99287.1.peg.2693 or 99287.1.peg.4347.

Genes: 99287.1.peg.2311, 99287.1.peg.3842, 99287.1.peg.1314, 99287.1.peg.3009, 99287.1.peg.299, 99287.1.peg.2814, 99287.1.peg.3011, 99287.1.peg.1474, 99287.1.peg.4347, 99287.1.peg.2693

Subsystem: Butanoate metabolism